One subsystem of blankName (saracardoso/Metabolic_Models), a genome-scale metabolic model of Homo sapiens: 4034 reactions and 586 genes (part 16 of 20).

3143. Transport of ValLeuPhe, Extracellular
   H+ [extracellular] + Valyl-Leucyl-Phenylalanine [extracellular] -> H+ [cytosol] + Valyl-Leucyl-Phenylalanine [cytosol]
   Genes: SLC15A1 or SLC15A2 Closed in the default model.

3144. Transport of ValLystyr, Extracellular
   H+ [extracellular] + Valyl-Lysyl-Tyrosine [extracellular] -> H+ [cytosol] + Valyl-Lysyl-Tyrosine [cytosol]
   Genes: SLC15A1 or SLC15A2 Closed in the default model.

3145. Transport of ValPheArg, Extracellular
   H+ [extracellular] + Valyl-Phenylalanyl-Arginine [extracellular] -> H+ [cytosol] + Valyl-Phenylalanyl-Arginine [cytosol]
   Genes: SLC15A1 or SLC15A2 Closed in the default model.

3146. Transport of ValProTrp, Extracellular
   H+ [extracellular] + Valyl-Prolyl-Tryptophan [extracellular] -> H+ [cytosol] + Valyl-Prolyl-Tryptophan [cytosol]
   Genes: SLC15A1 or SLC15A2 Closed in the default model.

3147. Transport of ValSerArg, Extracellular
   H+ [extracellular] + Valyl-Seryl-Arginine [extracellular] -> H+ [cytosol] + Valyl-Seryl-Arginine [cytosol]
   Genes: SLC15A1 or SLC15A2 Closed in the default model.

3148. Transport of ValTrpPhe, Extracellular
   H+ [extracellular] + Valyl-Tryptophanyl-Phenylalanine [extracellular] -> H+ [cytosol] + Valyl-Tryptophanyl-Phenylalanine [cytosol]
   Genes: SLC15A1 or SLC15A2 Closed in the default model.

3149. Transport of ValTrpVal, Extracellular
   H+ [extracellular] + Valyl-Tryptophanyl-Valine [extracellular] -> H+ [cytosol] + Valyl-Tryptophanyl-Valine [cytosol]
   Genes: SLC15A1 or SLC15A2 Closed in the default model.

3150. Transport of ValVal, Extracellular
   H+ [extracellular] + Valyl-Valine [extracellular] -> H+ [cytosol] + Valyl-Valine [cytosol]
   Genes: SLC15A1 or SLC15A2 Closed in the default model.

3151. Transport of TrpGlyAsp, Extracellular
   H+ [extracellular] + Tryptophanyl-Glycyl-Aspartate [extracellular] -> H+ [cytosol] + Tryptophanyl-Glycyl-Aspartate [cytosol]
   Genes: SLC15A1 or SLC15A2 Closed in the default model.

3152. Transport of 1-Gamma-Linolenoyl-Cholesterol, Cholesterol-Ester (18:3, Delta 6, 9, 12)
   1-Gamma-Linolenoyl-Cholesterol, Cholesterol-Ester (18:3, Delta 6, 9, 12) [extracellular] -> 1-Gamma-Linolenoyl-Cholesterol, Cholesterol-Ester (18:3, Delta 6, 9, 12) [cytosol] Closed in the default model.

3153. Intracellular Transport of 1-Gamma-Linolenoyl-Cholesterol, Cholesterol-Ester (18:3, Delta 6, 9, 12)
   1-Gamma-Linolenoyl-Cholesterol, Cholesterol-Ester (18:3, Delta 6, 9, 12) [cytosol] -> 1-Gamma-Linolenoyl-Cholesterol, Cholesterol-Ester (18:3, Delta 6, 9, 12) [lysosome] Closed in the default model.

3154. Transport of 1-Gamma-Linolenoyl-Cholesterol, Cholesterol-Ester (18:2, Delta 9, 12)
   1-Linoleoyl-Cholesterol, Cholesterol-Ester (18:2, Delta 9, 12) [extracellular] -> 1-Linoleoyl-Cholesterol, Cholesterol-Ester (18:2, Delta 9, 12) [cytosol] Closed in the default model.

3155. Intracellular Transport of 1-Linoleoyl-Cholesterol, Cholesterol-Ester (18:2, Delta 9, 12)
   1-Linoleoyl-Cholesterol, Cholesterol-Ester (18:2, Delta 9, 12) [cytosol] -> 1-Linoleoyl-Cholesterol, Cholesterol-Ester (18:2, Delta 9, 12) [lysosome] Closed in the default model.

3156. Transport of 1-Vaccenoyl-Cholesterol, Cholesterol-Ester (18:1, Delta 11)
   1-Vaccenoyl-Cholesterol, Cholesterol-Ester (18:1, Delta 11) [extracellular] -> 1-Vaccenoyl-Cholesterol, Cholesterol-Ester (18:1, Delta 11) [cytosol] Closed in the default model.

3157. Intracellular Transport of 1-Vaccenoyl-Cholesterol, Cholesterol-Ester (18:1, Delta 11)
   1-Vaccenoyl-Cholesterol, Cholesterol-Ester (18:1, Delta 11) [cytosol] -> 1-Vaccenoyl-Cholesterol, Cholesterol-Ester (18:1, Delta 11) [lysosome] Closed in the default model.

3158. Transport of 1-Timnodnoyl-Cholesterol, Cholesterol-Ester (20:5, Delta 5, 8, 11, 14, 17)
   1-Timnodnoyl-Cholesterol, Cholesterol-Ester (20:5, Delta 5,8,11,14,17) [extracellular] -> 1-Timnodnoyl-Cholesterol, Cholesterol-Ester (20:5, Delta 5,8,11,14,17) [cytosol] Closed in the default model.

3159. Intracellular Transport of 1-Timnodnoyl-Cholesterol, Cholesterol-Ester (20:5, Delta 5, 8, 11, 14, 17)
   1-Timnodnoyl-Cholesterol, Cholesterol-Ester (20:5, Delta 5,8,11,14,17) [cytosol] -> 1-Timnodnoyl-Cholesterol, Cholesterol-Ester (20:5, Delta 5,8,11,14,17) [lysosome] Closed in the default model.

3160. Transport of Cholesteryl Arachidonate, Cholesterol-Ester (20:4, Delta 5, 8, 11, 14)
   Cholesteryl Arachidonate, Cholesterol-Ester (20:4, Delta 5,8,11,14) [extracellular] -> Cholesteryl Arachidonate, Cholesterol-Ester (20:4, Delta 5,8,11,14) [cytosol] Closed in the default model.

3161. Intracellular Transport of Cholesteryl Arachidonate, Cholesterol-Ester (20:4, Delta 5, 8, 11, 14)
   Cholesteryl Arachidonate, Cholesterol-Ester (20:4, Delta 5,8,11,14) [cytosol] -> Cholesteryl Arachidonate, Cholesterol-Ester (20:4, Delta 5,8,11,14) [lysosome] Closed in the default model.

3162. Transport of Cholesteryl Docosahexanoate, Cholesterol-Ester (22:6, Delta 4, 7, 10, 13, 16, 19)
   Cholesteryl Docosahexanoate, Cholesterol-Ester (22:6, Delta 4,7,10,13,16,19) [extracellular] -> Cholesteryl Docosahexanoate, Cholesterol-Ester (22:6, Delta 4,7,10,13,16,19) [cytosol] Closed in the default model.

3163. Intracellular Transport of Cholesteryl Docosahexanoate, Cholesterol-Ester (22:6, Delta 4, 7, 10, 13, 16, 19)
   Cholesteryl Docosahexanoate, Cholesterol-Ester (22:6, Delta 4,7,10,13,16,19) [cytosol] -> Cholesteryl Docosahexanoate, Cholesterol-Ester (22:6, Delta 4,7,10,13,16,19) [lysosome] Closed in the default model.

3164. Transport of 3-Hydroxy Butyryl Carnitine
   3-Hydroxy Butyryl Carnitine [extracellular] <-> 3-Hydroxy Butyryl Carnitine [cytosol]

3165. Transport of 3-Hydroxydodecanoylcarnitine
   3-Hydroxydodecanoylcarnitine [extracellular] <-> 3-Hydroxydodecanoylcarnitine [cytosol]

3166. Transport of 3-Hydroxydecanoylcarnitine
   3-Hydroxydecanoylcarnitine [extracellular] <-> 3-Hydroxydecanoylcarnitine [cytosol]

3167. Transport of 3-Hydroxyhexadecenoylcarnitine
   3-Hydroxyhexadecenoylcarnitine [extracellular] <-> 3-Hydroxyhexadecenoylcarnitine [cytosol]

3168. Transport of 3-Hydroxyhexadecanoylcarnitine
   3-Hydroxyhexadecanoylcarnitine [extracellular] <-> 3-Hydroxyhexadecanoylcarnitine [cytosol]

3169. Transport of 3-Hydroxy-Isovaleryl Carnitine
   3-Hydroxy-Isovaleryl Carnitine [extracellular] <-> 3-Hydroxy-Isovaleryl Carnitine [cytosol]

3170. Transport of 3-Hydroxyoctadecadienoylcarnitine
   3-Hydroxyoctadecadienoylcarnitine [extracellular] <-> 3-Hydroxyoctadecadienoylcarnitine [cytosol]

3171. Transport of 3-Hydroxyoctadecanoyl Carnitine
   3-Hydroxyoctadecanoyl Carnitine [extracellular] <-> 3-Hydroxyoctadecanoyl Carnitine [cytosol]

3172. Transport of 3-Hydroxy-Octadecenoyl Carnitine
   3-Hydroxy-Octadecenoyl Carnitine [extracellular] -> 3-Hydroxy-Octadecenoyl Carnitine [cytosol] Closed in the default model.

3173. Transport of 3-Hydroxy-Tetradecanoyl Carnitine
   3-Hydroxy-Tetradecanoyl Carnitine [extracellular] <-> 3-Hydroxy-Tetradecanoyl Carnitine [cytosol]

3174. Transport of 3-Hydroxy Tetradecenoyl-7-Carnitine
   3-Hydroxy Tetradecenoyl-7-Carnitine [extracellular] <-> 3-Hydroxy Tetradecenoyl-7-Carnitine [cytosol]

3175. Transport of 3-Hydroxy Trans7, 10-Hexadecadienoyl Carnitine
   3-Hydroxy Trans7,10-Hexadecadienoyl Carnitine [extracellular] -> 3-Hydroxy Trans7,10-Hexadecadienoyl Carnitine [cytosol] Closed in the default model.

3176. Transport of 3-Hydroxy Trans5, 8Tetradecadienoyl Carnitine
   3-Hydroxy Trans5,8Tetradecadienoyl Carnitine [extracellular] <-> 3-Hydroxy Trans5,8Tetradecadienoyl Carnitine [cytosol]

3177. Transport of Decenoyl Carnitine
   Decenoyl Carnitine [extracellular] -> Decenoyl Carnitine [cytosol] Closed in the default model.

3178. Transport of Decanoyl Carnitine
   Decanoyl Carnitine [extracellular] <-> Decanoyl Carnitine [cytosol]

3179. Transport of Sebacoyl Carnitine
   Sebacoyl Carnitine [extracellular] -> Sebacoyl Carnitine [cytosol] Closed in the default model.

3180. Transport of Dodecanedioyl Carnitine
   Dodecanedioyl Carnitine [extracellular] <-> Dodecanedioyl Carnitine [cytosol]

3181. Transport of Hexadecanedioic Acid Mono-L-Carnitine Ester
   Hexadecanedioic Acid Mono-L-Carnitine Ester [extracellular] <-> Hexadecanedioic Acid Mono-L-Carnitine Ester [cytosol]

3182. Transport of Malonyl Carnitine
   Malonyl Carnitine [extracellular] <-> Malonyl Carnitine [cytosol]

3183. Transport of Succinyl Carnitine
   Succinyl Carnitine [extracellular] -> Succinyl Carnitine [cytosol] Closed in the default model.

3184. Transport of Tiglyl Carnitine
   Tiglyl Carnitine [extracellular] <-> Tiglyl Carnitine [cytosol]

3185. Transport of Glutaryl Carnitine
   Glutaryl Carnitine [extracellular] <-> Glutaryl Carnitine [cytosol]

3186. Transport of Hexanoyl Carnitine
   Hexanoyl Carnitine [extracellular] -> Hexanoyl Carnitine [cytosol] Closed in the default model.

3187. Transport of Adipoyl Carnitine
   Adipoyl Carnitine [extracellular] <-> Adipoyl Carnitine [cytosol]

3188. Transport of Octenoyl Carnitine
   Octenoyl Carnitine [extracellular] -> Octenoyl Carnitine [cytosol] Closed in the default model.

3189. Transport of Octanoyl Carnitine
   L-octanoylcarnitine [extracellular] -> L-octanoylcarnitine [cytosol] Closed in the default model.

3190. Transport of Suberyl Carnitine
   Suberyl Carnitine [extracellular] <-> Suberyl Carnitine [cytosol]

3191. Transport of Lauroyl Carnitine
   Lauroyl Carnitine [extracellular] <-> Lauroyl Carnitine [cytosol]

3192. Transport of Dodecenoyl Carnitine
   Dodecenoyl Carnitine [extracellular] -> Dodecenoyl Carnitine [cytosol] Closed in the default model.

3193. Transport of Decadienoyl Carnitine
   Decadienoyl Carnitine [extracellular] -> Decadienoyl Carnitine [cytosol] Closed in the default model.

3194. Transport of Isovaleryl Carnitine
   Isovaleryl Carnitine [extracellular] <-> Isovaleryl Carnitine [cytosol]

3195. Transport of Tetradecadienoyl Carnitine
   Tetradecadienoyl Carnitine [extracellular] <-> Tetradecadienoyl Carnitine [cytosol]

3196. Transport of Tetradecenoyl Carnitine
   Tetradecenoyl Carnitine [extracellular] -> Tetradecenoyl Carnitine [cytosol] Closed in the default model.

3197. Intracellular Transport for Benzoyl-Glycine
   hippurate [mitochondria] -> hippurate [cytosol] Closed in the default model.

3198. Transport of Hippurate (Benzoylglycine), Extracellular
   hippurate [cytosol] <-> hippurate [extracellular]

3199. Transport of Phenylacetylglycine, Mitochondrial
   phenylacetylglycine [mitochondria] -> phenylacetylglycine [cytosol] Closed in the default model.

3200. Transport of phenylacetylglycine
   phenylacetylglycine [cytosol] -> phenylacetylglycine [extracellular]
   Evidence: PMID 19072164 Closed in the default model.

3201. Transport of Hexanoate (N-C6:0), Mitochondrial
   Hexanoate (N-C6:0) [mitochondria] -> Hexanoate (N-C6:0) [cytosol] Closed in the default model.

3202. Transport of Hexanoate (N-C6:0), Extracellular
   Hexanoate (N-C6:0) [cytosol] -> Hexanoate (N-C6:0) [extracellular] Closed in the default model.

3203. Transport of Hexanoate (N-C6:0), Peroxisome
   Hexanoate (N-C6:0) [peroxisome] -> Hexanoate (N-C6:0) [cytosol] Closed in the default model.

3204. Intracellular Transport of Pacald
   phenylacetaldehyde [cytosol] -> phenylacetaldehyde [mitochondria] Closed in the default model.

3205. Transport of Homocystine
   L-Homocystine [cytosol] <-> L-Homocystine [extracellular]

3206. 3-Methoxytyramine Secretion via Secretory Vesicle (ATP Driven)
   3 3-methoxytyramine [cytosol] + 2 ATP [cytosol] + 2 H2O [cytosol] -> 2 ADP [cytosol] + 2 H+ [cytosol] + 2 Pi [cytosol] + 3 3-methoxytyramine [extracellular]
   Evidence: PMID 21749716 Closed in the default model.

3207. Homocysteine Transport, Extracellular
   homocysteine [extracellular] <-> homocysteine [cytosol]
   Evidence: PMID 21749716

3208. Proton Diffusion
   H+ [extracellular] -> H+ [cytosol]
   Evidence: PMID 21749716 Closed in the default model.

3209. Thiamine Monophosphate Transport (Passive - Red Blood Cell)
   thiamin-P [extracellular] -> thiamin-P [cytosol]
   Evidence: PMID 21749716 Closed in the default model.

3210. Core4 (Mucin O-Glycan) Export
   core 4 [Golgi apparatus] -> core 4 [extracellular]
   Evidence: PMID 25901891 Closed in the default model.

3211. Core5 (Mucin O-Glycan) Export
   core 5 [Golgi apparatus] -> core 5 [extracellular]
   Evidence: PMID 25901891 Closed in the default model.

3212. Core7 (Mucin O-Glycan) Export
   core 7 [Golgi apparatus] -> core 7 [extracellular]
   Evidence: PMID 25901891 Closed in the default model.

3213. Core8 (Mucin O-Glycan) Export
   core 8 [Golgi apparatus] -> core 8 [extracellular]
   Evidence: PMID 25901891 Closed in the default model.

3214. Dst_Antigen (Mucin O-Glycan) Export
   disialyl-T antigen [Golgi apparatus] -> disialyl-T antigen [extracellular]
   Evidence: PMID 25901891

3215. De-Fuc Form of Pa6 (W/O Peptide Linkage) Transport, Lysosome to Extracellular
   de-Fuc form of PA6 (wo peptide linkage) [extracellular] -> de-Fuc form of PA6 (wo peptide linkage) [cytosol]
   Evidence: PMID 25901891 Closed in the default model.

3216. Stn_Antigen (Mucin O-Glycan) Export
   sialyl-Tn antigen [Golgi apparatus] -> sialyl-Tn antigen [extracellular]
   Evidence: PMID 25901891

3217. Transport of F1Alpha, Lysosomal, EC 6.2.1.2
   F1alpha [extracellular] <-> F1alpha [lysosome]

3218. Transport of F1Alpha, Golgi Apparatus
   F1alpha [extracellular] <-> F1alpha [Golgi apparatus]

3219. MAR08259
   F1alpha [Golgi apparatus] -> F1alpha [lysosome] Closed in the default model.

3220. Transport of gncore  1, Golgi Apparatus
   glcnac-alpha-1,4-core 1 [Golgi apparatus] -> glcnac-alpha-1,4-core 1 [cytosol] Closed in the default model.

3221. Extracellular Transport of gncore  1
   glcnac-alpha-1,4-core 1 [cytosol] -> glcnac-alpha-1,4-core 1 [extracellular] Closed in the default model.

3222. Transport of 3-(4-Hydroxyphenyl)Lactate, Mitochondrial
   4-hydroxyphenyllactate [cytosol] + H+ [cytosol] <-> H+ [mitochondria] + 4-hydroxyphenyllactate [mitochondria]

3223. Transport of 3-Hydroxy-Isobutyrate, Mitochondrial
   3-hydroxyisobutyrate [mitochondria] -> 3-hydroxyisobutyrate [cytosol]

3224. Transport of 3-Hydroxy-2-Methylpropanoate, Diffusion, EC 3.1.1.4
   3-hydroxyisobutyrate [cytosol] <-> 3-hydroxyisobutyrate [extracellular]

3225. Transport of 3-Hydroxypropionate, Mitochondrial
   hydracrylate [cytosol] <-> hydracrylate [mitochondria]

3226. Transport of N-Acetyl-L-Glutamate, Mitochondrial, EC 6.2.1.2
   N-acetyl-L-glutamate [cytosol] <-> N-acetyl-L-glutamate [mitochondria]

3227. Transport of L-Homoserine, Mitochondrial
   homoserine [mitochondria] -> homoserine [cytosol] Closed in the default model.

3228. Transport of Phosphatidyl Glycerol Phosphate, Mitochondrial, EC 6.2.1.2
   PGP-CL pool [mitochondria] -> PGP-CL pool [cytosol] Closed in the default model.

3229. Transport of O-Methylhippurate, Extracellular
   O-methylhippurate [cytosol] <-> O-methylhippurate [extracellular]
   Evidence: PMID 4436409

3230. Transport of Prostaglandin E2, Mitochondrial
   prostaglandin E2 [mitochondria] -> prostaglandin E2 [cytosol] Closed in the default model.

3231. Transport of 5Alpha-Cholest-7-En-3Beta-Ol, Endoplasmatic Reticulum
   lathosterol [cytosol] <-> lathosterol [endoplasmic reticulum]

3232. Transport of Phosphatidylglycerol, Endoplasmatic Reticulum
   PG-CL pool [mitochondria] -> PG-CL pool [cytosol] Closed in the default model.

3233. Phosphatidylglycerol Transport, EC 3.1.3.18
   PG-CL pool [extracellular] <-> PG-CL pool [cytosol]
   Evidence: PMID 2164460, 6290284

3234. Phosphatidylglycerol Transport by ABCa3
   ATP [cytosol] + H2O [cytosol] + PG-CL pool [cytosol] -> ADP [cytosol] + H+ [cytosol] + Pi [cytosol] + PG-CL pool [extracellular]
   Genes: ABCA3

3235. Transport of Phosphorylase-Limit Dextrin
   glycogenin G4G4 [cytosol] <-> glycogenin G4G4 [extracellular]

3236. Transport of 3Alpha, 7Alpha-Dihydroxy-5Beta-Cholestanate, Active Transport
   3alpha,7alpha-dihydroxy-5beta-cholestanate [cytosol] + ATP [cytosol] + H2O [cytosol] -> ADP [cytosol] + H+ [cytosol] + Pi [cytosol] + 3alpha,7alpha-dihydroxy-5beta-cholestanate [extracellular]
   Genes: ABCB11 or ABCC3 or ABCC11
   Evidence: PMID 19498215

3237. Transport of 3Alpha, 7Alpha-Dihydroxy-5Beta-Cholestanate, Sodium Symport
   3alpha,7alpha-dihydroxy-5beta-cholestanate [cytosol] + Na+ [cytosol] <-> Na+ [extracellular] + 3alpha,7alpha-dihydroxy-5beta-cholestanate [extracellular]
   Genes: SLC10A1
   Evidence: PMID 19498215

3238. Transport of 3Alpha, 7Alpha, 12Alpha-Trihydroxy-5Beta-Cholestanoate, Active Transport
   3alpha,7alpha,12alpha-trihydroxy-5beta-cholestanate [cytosol] + ATP [cytosol] + H2O [cytosol] -> ADP [cytosol] + H+ [cytosol] + Pi [cytosol] + 3alpha,7alpha,12alpha-trihydroxy-5beta-cholestanate [extracellular]
   Genes: ABCB11 or ABCC3 or ABCC11
   Evidence: PMID 19498215

3239. Transport of 3Alpha, 7Alpha, 12Alpha-Trihydroxy-5Beta-Cholestanoate, Sodium Symport
   3alpha,7alpha,12alpha-trihydroxy-5beta-cholestanate [cytosol] + Na+ [cytosol] <-> Na+ [extracellular] + 3alpha,7alpha,12alpha-trihydroxy-5beta-cholestanate [extracellular]
   Genes: SLC10A1
   Evidence: PMID 19498215

3240. Transport of 5Beta-Cholestane-3Alpha, 7Alpha, 26-Triol, Active Transport
   5beta-cholestane-3alpha,7alpha,26-triol [cytosol] + ATP [cytosol] + H2O [cytosol] -> ADP [cytosol] + H+ [cytosol] + Pi [cytosol] + 5beta-cholestane-3alpha,7alpha,26-triol [extracellular]
   Genes: ABCB11 or ABCC3 or ABCC11
   Evidence: PMID 19498215

3241. Transport of 5Beta-Cholestane-3Alpha, 7Alpha, 26-Triol, Sodium Symport
   5beta-cholestane-3alpha,7alpha,26-triol [cytosol] + Na+ [cytosol] <-> Na+ [extracellular] + 5beta-cholestane-3alpha,7alpha,26-triol [extracellular]
   Genes: SLC10A1
   Evidence: PMID 19498215

3242. Transport of 7-Ketolithocholate, Active Transport
   ATP [cytosol] + H2O [cytosol] + 7-Ketolithocholate [cytosol] -> ADP [cytosol] + H+ [cytosol] + Pi [cytosol] + 7-Ketolithocholate [extracellular]
   Genes: ABCB11 or ABCC3 or ABCC11
   Evidence: PMID 19498215

3243. Transport of 7-Ketolithocholate, Sodium Symport
   Na+ [cytosol] + 7-Ketolithocholate [cytosol] <-> Na+ [extracellular] + 7-Ketolithocholate [extracellular]
   Genes: SLC10A1
   Evidence: PMID 19498215

3244. Transport of Glycylleucine by the Apical Pept1 Amino Acid Transporters
   H+ [extracellular] + Glycylleucine [extracellular] -> H+ [cytosol] + Glycylleucine [cytosol]
   Genes: SLC15A1
   Evidence: PMID 7858848, 14965252, 14977407, 10330047

3245. Transport of Phenylpyruvate via Proton Symport
   H+ [extracellular] + phenylpyruvate [extracellular] <-> H+ [cytosol] + phenylpyruvate [cytosol]
   Genes: SLC16A7 or SLC16A3 or SLC16A1
   Evidence: PMID 4418160

3246. Transport of Phenylpyruvate via Proton Symport, Mitochondrial
   H+ [mitochondria] + phenylpyruvate [mitochondria] <-> H+ [cytosol] + phenylpyruvate [cytosol]
   Genes: MPC1 and MPC2
   Evidence: PMID 22883228, 25748677

3247. Transport 3-Methoxy-4-Hydroxymandelate, Extracellular
   vanillylmandelate [cytosol] -> vanillylmandelate [extracellular]
   Evidence: PMID 15317907

3248. Transport of Glyoxylate, Extracellular
   glyoxalate [cytosol] -> glyoxalate [extracellular]
   Evidence: PMID 17055076, 23966945

3249. 2-Methylbutyrylglycine Transport, Mitochondrial
   2-methylbutyrylglycine [mitochondria] -> 2-methylbutyrylglycine [cytosol] Closed in the default model.

3250. 3-Methyl-Crotonyl-Glycine Transport, Mitochondrial
   3-methylcrotonoylglycine [mitochondria] -> 3-methylcrotonoylglycine [cytosol] Closed in the default model.

3251. Isovalerylglycine Transport, Mitochondrial
   isovalerylglycine [mitochondria] -> isovalerylglycine [cytosol]

3252. Transport of N-Acetyl-Tyrosine into Cytosol
   N-Acetyl-Tyrosine [mitochondria] -> N-Acetyl-Tyrosine [cytosol]
   Evidence: PMID 7705801, 2507878, 11005799 Closed in the default model.

3253. Secretion of N-Acetyl-Tyrosine
   N-Acetyl-Tyrosine [cytosol] -> N-Acetyl-Tyrosine [extracellular]
   Evidence: PMID 7705801, 2507878, 11005799 Closed in the default model.

3254. Transport of Succinylacetone
   Succinylacetone [cytosol] -> Succinylacetone [extracellular]

3255. Transport of Acetyl-Vanilalanine
   N-Acetylvanilalanine [mitochondria] -> N-Acetylvanilalanine [cytosol] Closed in the default model.

3256. Secretion of Acetyl-Vanilalanine
   N-Acetylvanilalanine [cytosol] -> N-Acetylvanilalanine [extracellular] Closed in the default model.

3257. Secretion of Vanil-Lactate
   Vanil-Lactate [cytosol] -> Vanil-Lactate [extracellular] Closed in the default model.

3258. Transport of 2-Hydroxy-3-Methyl-Valerate
   2-Hydroxy-3-Methyl-Valerate [cytosol] <-> 2-Hydroxy-3-Methyl-Valerate [extracellular]

3259. Transport of 2-Hydroxy-Isovalerate
   2-Hydroxy-Isovalerate [cytosol] <-> 2-Hydroxy-Isovalerate [extracellular]

3260. Transport of 2-Methyl-3-Hydroxy-Butyrate, Mitochondrial
   2-Methyl-3-Hydroxy-Butyrate [mitochondria] -> 2-Methyl-3-Hydroxy-Butyrate [cytosol] Closed in the default model.

3261. Transport of 2-Methyl-3-Hydroxy-Butyrate, Extracellular
   2-Methyl-3-Hydroxy-Butyrate [cytosol] -> 2-Methyl-3-Hydroxy-Butyrate [extracellular] Closed in the default model.

3262. Transport of 2-Methyl-3-Oxo-Valerate, Mitochondrial
   2-Methyl-3-Oxo-Valerate [mitochondria] -> 2-Methyl-3-Oxo-Valerate [cytosol]

3263. Transport of 2-Methyl-3-Hydroxy-Valerate
   2-Methyl-3-Hydroxy-Valerate [cytosol] -> 2-Methyl-3-Hydroxy-Valerate [extracellular]

3264. Transport of 3-Hydroxy-3-Methyl-Glutarate
   3-Hydroxy-3-Methyl-Glutarate [cytosol] -> 3-Hydroxy-3-Methyl-Glutarate [extracellular]

3265. Transport of 3-Methyl-Glutaconate, Mitochondrial
   3-Methyl-Glutaconate [mitochondria] -> 3-Methyl-Glutaconate [cytosol] Closed in the default model.

3266. Transport of 3-Methyl-Glutaconate, Extracellular
   3-Methyl-Glutaconate [cytosol] -> 3-Methyl-Glutaconate [extracellular] Closed in the default model.

3267. Transport of 3-Methyl-Glutarate
   3-Methyl-Glutarate [cytosol] -> 3-Methyl-Glutarate [extracellular] Closed in the default model.

3268. Transport of Propionyl-Glycine, Mitochondrial
   Propionyl-Glycine [mitochondria] -> Propionyl-Glycine [cytosol] Closed in the default model.

3269. Transport of Propionyl-Glycine, Extracellular
   Propionyl-Glycine [cytosol] -> Propionyl-Glycine [extracellular] Closed in the default model.

3270. Transport of Mevalonate-Lactone
   Mevalonate-Lactone [cytosol] -> Mevalonate-Lactone [extracellular]
   Evidence: PMID 11522061 Closed in the default model.

3271. Transport of Tiglylglycine, Mitochondrial
   Tiglyl Glycine [mitochondria] -> Tiglyl Glycine [cytosol] Closed in the default model.

3272. Transport of Tiglylglycine, Extracellular
   Tiglyl Glycine [cytosol] -> Tiglyl Glycine [extracellular] Closed in the default model.

3273. Transport of 3-Hydroxy-Glutarate, Mitochondrial
   3-Hydroxy-Glutarate [mitochondria] -> 3-Hydroxy-Glutarate [cytosol]
   Evidence: PMID 16573641, 18348873, 16111821

3274. Transport of 3-Hydroxy-Glutarate, Extracellular
   3-Hydroxy-Glutarate [cytosol] -> 3-Hydroxy-Glutarate [extracellular]
   Evidence: PMID 16573641, 18348873, 16111821 Closed in the default model.

3275. Transport of Glutaconate, Mitochondrial
   Glutaconate [mitochondria] -> Glutaconate [cytosol]
   Evidence: PMID 15922108 Closed in the default model.

3276. Transport of Glutaconate, Extracellular
   Glutaconate [cytosol] -> Glutaconate [extracellular]
   Evidence: PMID 15922108 Closed in the default model.

3277. Transport of 3-Hydroxy-Isovalerate, Mitochondrial
   3-Hydroxyisovaleric Acid [mitochondria] -> 3-Hydroxyisovaleric Acid [cytosol]
   Evidence: PMID 4684367, 7116632 Closed in the default model.

3278. Transport of 3-Hydroxy-Isovalerate, Extracellular
   3-Hydroxyisovaleric Acid [cytosol] -> 3-Hydroxyisovaleric Acid [extracellular]
   Evidence: PMID 4684367, 7116632 Closed in the default model.

3279. Transport of 3-Hydroxy-Adipate, Peroxisomal
   3-Hydroxy-Adipate [peroxisome] -> 3-Hydroxy-Adipate [cytosol]
   Evidence: PMID 2739576

3280. Transport of 3-Hydroxy-Adipate, Extracellular
   3-Hydroxy-Adipate [cytosol] -> 3-Hydroxy-Adipate [extracellular]
   Evidence: PMID 2739576

3281. Transportof 3-Hydroxy-Sebacic Acid, Peroxisomal
   3-Hydroxy-Sebacic Acid [peroxisome] -> 3-Hydroxy-Sebacic Acid [cytosol]
   Evidence: PMID 8295400, 14708889, 1444166

3282. Transport of 3-Hydroxy-Sebacic Acid, Extracellular, EC 2.3.1.1
   3-Hydroxy-Sebacic Acid [cytosol] -> 3-Hydroxy-Sebacic Acid [extracellular]
   Evidence: PMID 8295400, 14708889, 1444166

3283. Transport of 3-Hydoxy-Suberic Acid, Peroxisomal
   3-Hydoxy-Suberic Acid [peroxisome] -> 3-Hydoxy-Suberic Acid [cytosol]
   Evidence: PMID 2001377

3284. Transport of 3-Hydoxy-Suberic Acid, Extracellular
   3-Hydoxy-Suberic Acid [cytosol] -> 3-Hydoxy-Suberic Acid [extracellular]
   Evidence: PMID 2001377

3285. Transport of 5-Hydroxy-Hexanoate, Extracellular, EC 2.6.1.2
   5-Hydroxyhexanoic Acid [cytosol] -> 5-Hydroxyhexanoic Acid [extracellular]
   Evidence: PMID 8371066 Closed in the default model.

3286. Transport of 7-Hydroxy-Octanoate, Extracellular
   7-Hydroxy-Octanoate [cytosol] -> 7-Hydroxy-Octanoate [extracellular]
   Evidence: PMID 8799296, 2094705 Closed in the default model.

3287. Transport of Ethylmalonic Acid
   Ethylmalonic Acid [cytosol] -> Ethylmalonic Acid [extracellular]
   Evidence: PMID 500826, 8283379, 22133302, 8725270 Closed in the default model.

3288. Transport of Hexanoyl-Glycine
   Hexanoyl-Glycine [cytosol] -> Hexanoyl-Glycine [extracellular]
   Evidence: PMID 500826, 8283379, 22133302, 8725270 Closed in the default model.

3289. Transport of Methyl-Succinate
   Methyl-Succinate [cytosol] -> Methyl-Succinate [extracellular]
   Evidence: PMID 8799296, 2094705 Closed in the default model.

3290. Transport of Suberyl-Glycine
   Suberyl-Glycine [cytosol] -> Suberyl-Glycine [extracellular]
   Evidence: PMID 2775902, 947635 Closed in the default model.

3291. Transport of 4-Hydroxy-Butyrate, Mitochondrial
   4-Hydroxy-Butyrate [mitochondria] -> 4-Hydroxy-Butyrate [cytosol]
   Evidence: PMID 9553943, 3126356

3292. Transport of 4-Hydroxy-Butyrate, Extracellular
   4-Hydroxy-Butyrate [cytosol] -> 4-Hydroxy-Butyrate [extracellular]
   Evidence: PMID 9553943, 3126356

3293. 1-Alkyl 2-Acylglycerol 3-Phosphocholine Transport, EC 3.6.3.44, 3.6.3.1
   1-alkyl-2-lysoglycerol-3-phosphocholine [cytosol] + ATP [cytosol] + H2O [cytosol] -> 1-alkyl-2-lysoglycerol-3-phosphocholine [extracellular] + ADP [cytosol] + H+ [cytosol] + Pi [cytosol]
   Genes: ABCB4 or ATP8B1 or ATP8B2 or ABCA1 or ATP10A
   Evidence: PMID 9070263, 11355874, 25947375 Closed in the default model.

3294. Transport of 1-Alkyl 2-Acteylglycerol 3-Phosphocholine, EC 3.6.3.44, 3.6.3.1
   2-acetyl-1-alkyl-sn-glycero-3-phosphocholine [cytosol] + ATP [cytosol] + H2O [cytosol] -> 2-acetyl-1-alkyl-sn-glycero-3-phosphocholine [extracellular] + ADP [cytosol] + H+ [cytosol] + Pi [cytosol]
   Genes: ABCB4 or ATP8B1 or ATP8B2 or ABCA1 or ATP10A
   Evidence: PMID 9070263, 11355874, 25947375 Closed in the default model.

3295. Transport of Sphingomyeline
   SM pool [cytosol] -> SM pool [extracellular] Closed in the default model.

3296. Extracellular Transport of Digalactosylceramidesulfate, Active Transport, EC 3.6.3.44
   ATP [cytosol] + digalactosylceramidesulfate [cytosol] + H2O [cytosol] -> ADP [cytosol] + digalactosylceramidesulfate [extracellular] + H+ [cytosol] + Pi [cytosol]
   Genes: ABCB1 or ABCC1

3297. Extracellular Transport of Sphingomyeline, Active Transport, EC 3.6.3.44
   ATP [cytosol] + H2O [cytosol] + SM pool [cytosol] -> ADP [cytosol] + H+ [cytosol] + Pi [cytosol] + SM pool [extracellular]
   Genes: ABCB1 or ABCC1

3298. Transport of 2-Hydroxy-Glutarate, Extracellular
   2-Hydroxy-Glutarate [cytosol] -> 2-Hydroxy-Glutarate [extracellular]
   Evidence: PMID 16573641 Closed in the default model.

3299. Transport of Glutarate, Extracellular
   Glutarate [cytosol] -> Glutarate [extracellular] Closed in the default model.

3300. Transport of 7Z, 10Z-Hexadecadienoic Acid into Cytosol
   7Z,10Z-Hexadecadienoic Acid [mitochondria] + H+ [inner mitochondria] -> H+ [mitochondria] + 7Z,10Z-Hexadecadienoic Acid [cytosol]
   Genes: UCP1
   Evidence: PMID 20388489, 18628202, 11446442, 10428973

3301. Transport of 7Z, 10Z-Hexadecadienoic Acid into Extracellular Space
   ATP [cytosol] + H2O [cytosol] + 7Z,10Z-Hexadecadienoic Acid [cytosol] -> ADP [cytosol] + H+ [cytosol] + Pi [cytosol] + 7Z,10Z-Hexadecadienoic Acid [extracellular]
   Evidence: PMID 24653705, 9831619, 5555776, 23104810

3302. Transport of 7, 10, 13-Hexadecatrienoic Acid into Cytosol
   (Z,Z,Z)-7,10,13-Hexadecatrienoic Acid [mitochondria] + H+ [inner mitochondria] -> H+ [mitochondria] + (Z,Z,Z)-7,10,13-Hexadecatrienoic Acid [cytosol]
   Genes: UCP1
   Evidence: PMID 20388489, 18628202, 11446442, 10428973

3303. Transport of 7, 10, 13-Hexadecatrienoic Acid into Extracellular Space
   ATP [cytosol] + H2O [cytosol] + (Z,Z,Z)-7,10,13-Hexadecatrienoic Acid [cytosol] -> ADP [cytosol] + H+ [cytosol] + Pi [cytosol] + (Z,Z,Z)-7,10,13-Hexadecatrienoic Acid [extracellular]
   Evidence: PMID 24653705, 9831619, 5555776, 23104810

3304. Transport of Trans-Delta-2-Heptadecanoic Acid, Mitochondrial
   Trans-Delta-2-Heptadecanoic Acid [mitochondria] + H+ [inner mitochondria] -> H+ [mitochondria] + Trans-Delta-2-Heptadecanoic Acid [cytosol]
   Genes: UCP1
   Evidence: PMID 20388489, 18628202, 11446442, 10428973

3305. Transport of Trans-Delta-2-Heptadecanoic Acid, Extracellular
   ATP [cytosol] + H2O [cytosol] + Trans-Delta-2-Heptadecanoic Acid [cytosol] -> ADP [cytosol] + H+ [cytosol] + Pi [cytosol] + Trans-Delta-2-Heptadecanoic Acid [extracellular]
   Evidence: PMID 24653705, 9831619, 5555776, 23104810

3306. Transport of Trans, Cis, Cis-2, 11, 14-Eicosatrienoic Acid
   ATP [cytosol] + H2O [cytosol] + Trans,Cis,Cis-2,11,14-Eicosatrienoic Acid [cytosol] -> ADP [cytosol] + H+ [cytosol] + Pi [cytosol] + Trans,Cis,Cis-2,11,14-Eicosatrienoic Acid [extracellular] Closed in the default model.

3307. Transport of 5, 8, 11, 14, 17-Eicosapentenoic Acid, Mitochondrial
   5,8,11,14,17-Eicosapentenoic Acid [mitochondria] + H+ [inner mitochondria] -> H+ [mitochondria] + 5,8,11,14,17-Eicosapentenoic Acid [cytosol]
   Genes: UCP1
   Evidence: PMID 20388489, 18628202, 11446442, 10428973

3308. Transport of 5, 8, 11, 14, 17-Eicosapentenoic Acid, Extracellular Space
   ATP [cytosol] + H2O [cytosol] + 5,8,11,14,17-Eicosapentenoic Acid [cytosol] -> ADP [cytosol] + H+ [cytosol] + Pi [cytosol] + 5,8,11,14,17-Eicosapentenoic Acid [extracellular]
   Evidence: PMID 24653705, 9831619, 5555776, 23104810

3309. Transport of Androst-4-Ene-3, 17-Dione, Extracellular
   4-androstene-3,17-dione [cytosol] + ATP [cytosol] + H2O [cytosol] -> ADP [cytosol] + H+ [cytosol] + Pi [cytosol] + 4-androstene-3,17-dione [extracellular]
   Genes: ABCB1
   Evidence: PMID 15290871

3310. Transport of 5Alpha-Androstane-3Alpha, 17Beta-Diol, Extracellular
   5alpha-androstane-3alpha,17beta-diol [cytosol] + ATP [cytosol] + H2O [cytosol] -> ADP [cytosol] + H+ [cytosol] + Pi [cytosol] + 5alpha-androstane-3alpha,17beta-diol [extracellular]
   Genes: ABCB1
   Evidence: PMID 15290871

3311. Transport of 2-Hydroxyestradiol-17Beta, Extracellular
   2-hydroxyestradiol-17beta [cytosol] + ATP [cytosol] + H2O [cytosol] -> ADP [cytosol] + H+ [cytosol] + Pi [cytosol] + 2-hydroxyestradiol-17beta [extracellular]
   Genes: ABCB1
   Evidence: PMID 15290871

3312. Transport of 2-Methoxyestrone, Extracellular
   2-methoxyestrone [cytosol] + ATP [cytosol] + H2O [cytosol] -> ADP [cytosol] + H+ [cytosol] + Pi [cytosol] + 2-methoxyestrone [extracellular]
   Genes: ABCB1
   Evidence: PMID 15290871

3313. Transport of 2-Methoxyestradiol-17Beta, Extracellular
   2-methoxyestradiol-17beta [cytosol] + ATP [cytosol] + H2O [cytosol] -> ADP [cytosol] + H+ [cytosol] + Pi [cytosol] + 2-methoxyestradiol-17beta [extracellular]
   Genes: ABCB1
   Evidence: PMID 15290871

3314. Transport of 21-Hydroxyallopregnanolone, Extracellular
   21-hydroxyallopregnanolone [cytosol] + ATP [cytosol] + H2O [cytosol] -> ADP [cytosol] + H+ [cytosol] + Pi [cytosol] + 21-hydroxyallopregnanolone [extracellular]
   Genes: ABCB1
   Evidence: PMID 15290871

3315. Transport of 11-Deoxycortisol, Extracellular
   11-deoxycortisol [cytosol] + ATP [cytosol] + H2O [cytosol] -> ADP [cytosol] + H+ [cytosol] + Pi [cytosol] + 11-deoxycortisol [extracellular]
   Genes: ABCB1
   Evidence: PMID 15290871

3316. Transport of 11-Deoxycorticosterone, Extracellular
   11-deoxycorticosterone [cytosol] + ATP [cytosol] + H2O [cytosol] -> ADP [cytosol] + H+ [cytosol] + Pi [cytosol] + 11-deoxycorticosterone [extracellular]
   Genes: ABCB1
   Evidence: PMID 15290871

3317. Transport of Pregnenolone, Extracellular
   ATP [cytosol] + H2O [cytosol] + pregnenolone [cytosol] -> ADP [cytosol] + H+ [cytosol] + Pi [cytosol] + pregnenolone [extracellular]
   Genes: ABCB1
   Evidence: PMID 15290871

3318. Transport of Allopregnanolone, Extracellular
   allopregnanolone [cytosol] + ATP [cytosol] + H2O [cytosol] -> ADP [cytosol] + H+ [cytosol] + Pi [cytosol] + allopregnanolone [extracellular]
   Genes: ABCB1
   Evidence: PMID 15290871

3319. Transport of 17Alpha-Hydroxyprogesterone, Extracellular
   17alpha-hydroxyprogesterone [cytosol] + ATP [cytosol] + H2O [cytosol] -> ADP [cytosol] + H+ [cytosol] + Pi [cytosol] + 17alpha-hydroxyprogesterone [extracellular]
   Genes: ABCB1
   Evidence: PMID 15290871

3320. Transport of 17Alpha-Hydroxypregnenolone, Extracellular
   17alpha-hydroxypregnenolone [cytosol] + ATP [cytosol] + H2O [cytosol] -> ADP [cytosol] + H+ [cytosol] + Pi [cytosol] + 17alpha-hydroxypregnenolone [extracellular]
   Genes: ABCB1
   Evidence: PMID 15290871

3321. Transport of 5Alpha-Pregnane-3, 20-Dione, Extracellular
   5alpha-pregnane-3,20-dione [cytosol] + ATP [cytosol] + H2O [cytosol] -> ADP [cytosol] + H+ [cytosol] + Pi [cytosol] + 5alpha-pregnane-3,20-dione [extracellular]
   Genes: ABCB1
   Evidence: PMID 15290871

3322. Transport of Pregnenolone Sulfate, Extracellular
   ATP [cytosol] + H2O [cytosol] + pregnenolone sulfate [cytosol] -> ADP [cytosol] + H+ [cytosol] + Pi [cytosol] + pregnenolone sulfate [extracellular]
   Genes: ABCB1
   Evidence: PMID 15290871

3323. Transport of 17Alpha-Hydroxypregnenolone Sulfate, Extracellular
   17alpha-hydroxypregnenolone sulfate [cytosol] + ATP [cytosol] + H2O [cytosol] -> ADP [cytosol] + H+ [cytosol] + Pi [cytosol] + 17alpha-hydroxypregnenolone sulfate [extracellular]
   Genes: ABCB1
   Evidence: PMID 15290871

3324. Transport (ATP-Dependent) into Extracellular Space, EC 3.6.3.44
   4-hydroxy-2-nonenal [cytosol] + ATP [cytosol] + H2O [cytosol] -> ADP [cytosol] + H+ [cytosol] + Pi [cytosol] + 4-hydroxy-2-nonenal [extracellular]
   Genes: ABCC1
   Evidence: PMID 17121932

3325. Transport by Glut-5 Transporter into Extracellular Space
   D-glucarate [extracellular] <-> D-glucarate [cytosol]
   Genes: SLC2A5
   Evidence: PMID 23084044

3326. 2-Hydroxyphenylacetate Proton Symport, Cytosol, EC 3.6.3.44
   2-hydroxyphenylacetate [cytosol] + H+ [cytosol] <-> H+ [extracellular] + 2-hydroxyphenylacetate [extracellular]
   Genes: SLC16A1
   Evidence: PMID 15686408

3327. N (8)-Acetylspermidinium Transport, Cytosol
   N8-acetylspermidine [cytosol] <-> N8-acetylspermidine [extracellular]
   Genes: SLC22A1
   Evidence: PMID 23851697

3328. Facilitated Diffusion Through Uniport Oct2 into Extracellular Space
   N-methylsalsolinol [cytosol] -> N-methylsalsolinol [extracellular]
   Genes: SLC22A2
   Evidence: PMID 17460754 Closed in the default model.

3329. Transport by Pmat Transporter into Extracellular Space, EC 3.6.3.44
   H+ [cytosol] + N-methylsalsolinol [cytosol] <-> H+ [extracellular] + N-methylsalsolinol [extracellular]
   Genes: SLC29A4
   Evidence: PMID 26376205

3330. Facilitated Diffusion Through Uniport Oct2 into Extracellular Space, EC 3.6.3.44
   salsolinol [cytosol] <-> salsolinol [extracellular]
   Genes: SLC22A2
   Evidence: PMID 17460754

3331. Transport by Monocarboxylate Transporter-2 into Extracellular Space
   H+ [extracellular] + 2-oxobutyrate [extracellular] <-> 2-oxobutyrate [cytosol] + H+ [cytosol]
   Genes: SLC16A7
   Evidence: PMID 9786900, 17502341

3332. MAR05348
   2-oxobutyrate [cytosol] + H+ [cytosol] -> 2-oxobutyrate [mitochondria] + H+ [mitochondria]
   Genes: SLC16A8 or SLC16A6 or SLC16A7 or SLC16A3 or SLC16A1 or SLC16A4 or SLC16A5
   Evidence: PMID 12107270, 12739169, 12829793, 17245649, 18375207, 8476015, 8557697, 9786900 Closed in the default model.

3333. MAR05349
   2-oxobutyrate [mitochondria] + H+ [inner mitochondria] -> 2-oxobutyrate [cytosol] + H+ [mitochondria]
   Genes: SLC16A8 or SLC16A6 or SLC16A7 or SLC16A3 or SLC16A1 or SLC16A4 or SLC16A5
   Evidence: PMID 17603022, 6240978, 7876265 Closed in the default model.

3334. Transport by ABCg2 into Extracellular Space, EC 3.6.3.44
   ATP [cytosol] + H2O [cytosol] + protoporphyrin [cytosol] -> ADP [cytosol] + H+ [cytosol] + Pi [cytosol] + protoporphyrin [extracellular]
   Genes: ABCG2
   Evidence: PMID 20705604

3335. Tyraminium Proton Symport, Cytosol, EC 3.6.3.44
   H+ [cytosol] + tyramine [cytosol] -> H+ [extracellular] + tyramine [extracellular]
   Genes: SLC29A4
   Evidence: PMID 16099839 Closed in the default model.

3336. Tyraminium Transport, Cytosol, EC 3.6.3.44
   tyramine [cytosol] <-> tyramine [extracellular]
   Genes: SLC22A2 or SLC22A3 or SLC22A1
   Evidence: PMID 16722235

3337. Tryptaminium Transport, Cytosol
   H+ [cytosol] + tryptamine [cytosol] -> H+ [extracellular] + tryptamine [extracellular]
   Genes: SLC29A4
   Evidence: PMID 16099839, 22396231 Closed in the default model.

3338. Transport in via Sodium Symport into Extracellular Space
   Na+ [extracellular] + selenomethionine [extracellular] -> Na+ [cytosol] + selenomethionine [cytosol]
   Genes: (CLTRN and SLC6A19) or (ACE2 and SLC6A19) or SLC38A1 or SLC38A2 or SLC22A5 or SLC6A14
   Evidence: PMID 2723818 Closed in the default model.

Subsystem: Transport reactions